A KEGG organism pathway
Organism: Pseudonocardia sp. AL041005-10 (Prokaryotes > Bacteria > Actinomycetota > Pseudonocardia)
The steps and any description are KEGG's general ones. This genome's genes are matched to them by orthology.

Reactions
* Formamide => Ammonia. Formamide + H2O <=> Formate + Ammonia (R00524, EC 3.5.1.49). Catalysed by formamidase: WY02_05520.
* L-Asparagine => L-Aspartate. L-Asparagine + H2O <=> L-Aspartate + Ammonia (R00485, EC 3.5.1.1). Catalysed by L-asparaginase: WY02_15300.
* 3-Cyano-L-alanine => gamma-Glutamyl-beta-cyanoalanine. 3-Cyano-L-alanine + L-Glutamate <=> gamma-Glutamyl-beta-cyanoalanine + H2O (R03970, EC 2.3.2.2). Catalysed by gamma-glutamyltranspeptidase / glutathione hydrolase: WY02_16735, WY02_08085.
* 3-Aminopropiononitrile => gamma-Glutamyl-beta-aminopropiononitrile. 3-Aminopropiononitrile + L-Glutamate <=> gamma-Glutamyl-beta-aminopropiononitrile + H2O (R03971, EC 2.3.2.2). Catalysed by gamma-glutamyltranspeptidase / glutathione hydrolase: WY02_16735, WY02_08085.
* Dhurrin => (S)-4-Hydroxymandelonitrile. Dhurrin + H2O <=> (S)-4-Hydroxymandelonitrile + beta-D-Glucose (R10035, EC 3.2.1.21). Catalysed by beta-glucosidase: WY02_26020.
* Glycine <=> L-Serine. 5,10-Methylenetetrahydrofolate + Glycine + H2O <=> Tetrahydrofolate + L-Serine (R00945, EC 2.1.2.1). Catalysed by glycine hydroxymethyltransferase: WY02_10870.
* Prunasin => Mandelonitrile. Prunasin + H2O <=> Mandelonitrile + D-Glucose (R02558, EC 3.2.1.21). Catalysed by beta-glucosidase: WY02_26020.
* Amygdalin => Prunasin. Prunasin + D-Glucose <=> Amygdalin + H2O (R02985, EC 3.2.1.21). Catalysed by beta-glucosidase: WY02_26020.
* Lotaustralin => (2R)-2-Hydroxy-2-methylbutanenitrile. Lotaustralin + H2O <=> (2R)-2-Hydroxy-2-methylbutanenitrile + beta-D-Glucose (R10039, EC 3.2.1.21). Catalysed by beta-glucosidase: WY02_26020.
* Linamarin => Acetone cyanohydrin. Linamarin + H2O <=> Acetone cyanohydrin + beta-D-Glucose (R10040, EC 3.2.1.21). Catalysed by beta-glucosidase: WY02_26020.

This pathway is Cyanoamino acid metabolism - Pseudonocardia sp. AL041005-10.
KEGG pathway psea00460
Class: Metabolism > Metabolism of other amino acids
